A KEGG organism pathway
Organism: Paenibacillus yonginensis (Prokaryotes > Bacteria > Bacilli > Paenibacillus)
Derived from the reference map by orthology, which does not show that the pathway is active here.

Reaction sequence 1:
(1) Acetyl-[acyl-carrier protein] + Malonyl-[acyl-carrier protein] => Acetoacetyl-[acp]. Acetyl-[acyl-carrier protein] + Malonyl-[acyl-carrier protein] <=> Acetoacetyl-[acp] + CO2 + Acyl-carrier protein (R04355, EC 2.3.1.179). Catalysed by 3-oxoacyl-[acyl-carrier-protein] synthase II: AWM70_04690, AWM70_17800, AWM70_19875.
(2) Acetoacetyl-[acp] => (3R)-3-Hydroxybutanoyl-[acyl-carrier protein]. (3R)-3-Hydroxybutanoyl-[acyl-carrier protein] + NADP+ <=> Acetoacetyl-[acp] + NADPH + H+ (R04533, EC 1.1.1.100). Catalysed by 3-oxoacyl-[acyl-carrier protein] reductase: AWM70_02535, AWM70_04680, AWM70_05295, AWM70_07760, AWM70_07820, fabG (AWM70_14370), AWM70_15100, AWM70_17625, AWM70_19180.
(3) (3R)-3-Hydroxybutanoyl-[acyl-carrier protein] => But-2-enoyl-[acyl-carrier protein]. (3R)-3-Hydroxybutanoyl-[acyl-carrier protein] <=> But-2-enoyl-[acyl-carrier protein] + H2O (R04428, EC 4.2.1.59). Catalysed by 3-hydroxyacyl-[acyl-carrier-protein] dehydratase: AWM70_17350.
(4) But-2-enoyl-[acyl-carrier protein] => Butyryl-[acp]. Butyryl-[acp] + NAD+ <=> But-2-enoyl-[acyl-carrier protein] + NADH + H+ (R04429, EC 1.3.1.9). Catalysed by enoyl-[acyl-carrier protein] reductase / trans-2-enoyl-CoA reductase (NAD+): AWM70_01725.
(5) Butyryl-[acp] + Malonyl-[acyl-carrier protein] => 3-Oxohexanoyl-[acp]. Butyryl-[acp] + Malonyl-[acyl-carrier protein] <=> 3-Oxohexanoyl-[acp] + CO2 + Acyl-carrier protein (R04952, EC 2.3.1.179). Catalysed by 3-oxoacyl-[acyl-carrier-protein] synthase II: AWM70_04690, AWM70_17800, AWM70_19875.
(6) 3-Oxohexanoyl-[acp] => (3R)-3-Hydroxyhexanoyl-[acyl-carrier protein]. (3R)-3-Hydroxyhexanoyl-[acyl-carrier protein] + NADP+ <=> 3-Oxohexanoyl-[acp] + NADPH + H+ (R04953, EC 1.1.1.100). Catalysed by 3-oxoacyl-[acyl-carrier protein] reductase: AWM70_02535, AWM70_04680, AWM70_05295, AWM70_07760, AWM70_07820, fabG, AWM70_15100, AWM70_17625, AWM70_19180.
(7) (3R)-3-Hydroxyhexanoyl-[acyl-carrier protein] => trans-Hex-2-enoyl-[acp]. (3R)-3-Hydroxyhexanoyl-[acyl-carrier protein] <=> trans-Hex-2-enoyl-[acp] + H2O (R04954, EC 4.2.1.59). Catalysed by 3-hydroxyacyl-[acyl-carrier-protein] dehydratase: AWM70_17350.
(8) trans-Hex-2-enoyl-[acp] => Hexanoyl-[acp]. Hexanoyl-[acp] + NAD+ <=> trans-Hex-2-enoyl-[acp] + NADH + H+ (R04955, EC 1.3.1.9). Catalysed by enoyl-[acyl-carrier protein] reductase / trans-2-enoyl-CoA reductase (NAD+): AWM70_01725.
(9) Hexanoyl-[acp] + Malonyl-[acyl-carrier protein] => 3-Oxooctanoyl-[acp]. Hexanoyl-[acp] + Malonyl-[acyl-carrier protein] <=> 3-Oxooctanoyl-[acp] + CO2 + Acyl-carrier protein (R04957, EC 2.3.1.179). Catalysed by 3-oxoacyl-[acyl-carrier-protein] synthase II: AWM70_04690, AWM70_17800, AWM70_19875.
(10) 3-Oxooctanoyl-[acp] => (3R)-3-Hydroxyoctanoyl-[acyl-carrier protein]. (3R)-3-Hydroxyoctanoyl-[acyl-carrier protein] + NADP+ <=> 3-Oxooctanoyl-[acp] + NADPH + H+ (R04536, EC 1.1.1.100). Catalysed by 3-oxoacyl-[acyl-carrier protein] reductase: AWM70_02535, AWM70_04680, AWM70_05295, AWM70_07760, AWM70_07820, fabG, AWM70_15100, AWM70_17625, AWM70_19180.
(11) (3R)-3-Hydroxyoctanoyl-[acyl-carrier protein] => trans-Oct-2-enoyl-[acp]. (3R)-3-Hydroxyoctanoyl-[acyl-carrier protein] <=> trans-Oct-2-enoyl-[acp] + H2O (R04537, EC 4.2.1.59). Catalysed by 3-hydroxyacyl-[acyl-carrier-protein] dehydratase: AWM70_17350.
(12) trans-Oct-2-enoyl-[acp] => Octanoyl-[acp]. Octanoyl-[acp] + NAD+ <=> trans-Oct-2-enoyl-[acp] + NADH + H+ (R04958, EC 1.3.1.9). Catalysed by enoyl-[acyl-carrier protein] reductase / trans-2-enoyl-CoA reductase (NAD+): AWM70_01725.
(13) Octanoyl-[acp] + Malonyl-[acyl-carrier protein] => 3-Oxodecanoyl-[acp]. Octanoyl-[acp] + Malonyl-[acyl-carrier protein] <=> 3-Oxodecanoyl-[acp] + CO2 + Acyl-carrier protein (R04960, EC 2.3.1.179). Catalysed by 3-oxoacyl-[acyl-carrier-protein] synthase II: AWM70_04690, AWM70_17800, AWM70_19875.
(14) 3-Oxodecanoyl-[acp] => (3R)-3-Hydroxydecanoyl-[acyl-carrier protein]. (3R)-3-Hydroxydecanoyl-[acyl-carrier protein] + NADP+ <=> 3-Oxodecanoyl-[acp] + NADPH (R04534, EC 1.1.1.100). Catalysed by 3-oxoacyl-[acyl-carrier protein] reductase: AWM70_02535, AWM70_04680, AWM70_05295, AWM70_07760, AWM70_07820, fabG, AWM70_15100, AWM70_17625, AWM70_19180.
(15) (3R)-3-Hydroxydecanoyl-[acyl-carrier protein] => trans-Dec-2-enoyl-[acp]. (3R)-3-Hydroxydecanoyl-[acyl-carrier protein] <=> trans-Dec-2-enoyl-[acp] + H2O (R04535, EC 4.2.1.59). Catalysed by 3-hydroxyacyl-[acyl-carrier-protein] dehydratase: AWM70_17350.
(16) trans-Dec-2-enoyl-[acp] => Decanoyl-[acp]. Decanoyl-[acp] + NAD+ <=> trans-Dec-2-enoyl-[acp] + NADH + H+ (R04961, EC 1.3.1.9). Catalysed by enoyl-[acyl-carrier protein] reductase / trans-2-enoyl-CoA reductase (NAD+): AWM70_01725.
(17) Decanoyl-[acp] + Malonyl-[acyl-carrier protein] => 3-Oxododecanoyl-[acp]. Decanoyl-[acp] + Malonyl-[acyl-carrier protein] <=> 3-Oxododecanoyl-[acp] + CO2 + Acyl-carrier protein (R04963, EC 2.3.1.179). Catalysed by 3-oxoacyl-[acyl-carrier-protein] synthase II: AWM70_04690, AWM70_17800, AWM70_19875.
(18) 3-Oxododecanoyl-[acp] => (3R)-3-Hydroxydodecanoyl-[acyl-carrier protein]. (3R)-3-Hydroxydodecanoyl-[acyl-carrier protein] + NADP+ <=> 3-Oxododecanoyl-[acp] + NADPH + H+ (R04964, EC 1.1.1.100). Catalysed by 3-oxoacyl-[acyl-carrier protein] reductase: AWM70_02535, AWM70_04680, AWM70_05295, AWM70_07760, AWM70_07820, fabG, AWM70_15100, AWM70_17625, AWM70_19180.
(19) (3R)-3-Hydroxydodecanoyl-[acyl-carrier protein] => trans-Dodec-2-enoyl-[acp]. (3R)-3-Hydroxydodecanoyl-[acyl-carrier protein] <=> trans-Dodec-2-enoyl-[acp] + H2O (R04965, EC 4.2.1.59). Catalysed by 3-hydroxyacyl-[acyl-carrier-protein] dehydratase: AWM70_17350.
(20) trans-Dodec-2-enoyl-[acp] => Dodecanoyl-[acyl-carrier protein]. Dodecanoyl-[acyl-carrier protein] + NAD+ <=> trans-Dodec-2-enoyl-[acp] + NADH + H+ (R04724, EC 1.3.1.9). Catalysed by enoyl-[acyl-carrier protein] reductase / trans-2-enoyl-CoA reductase (NAD+): AWM70_01725.
(21) Dodecanoyl-[acyl-carrier protein] + Malonyl-[acyl-carrier protein] => 3-Oxotetradecanoyl-[acp]. Dodecanoyl-[acyl-carrier protein] + Malonyl-[acyl-carrier protein] <=> 3-Oxotetradecanoyl-[acp] + CO2 + Acyl-carrier protein (R04726, EC 2.3.1.179). Catalysed by 3-oxoacyl-[acyl-carrier-protein] synthase II: AWM70_04690, AWM70_17800, AWM70_19875.
(22) 3-Oxotetradecanoyl-[acp] => (3R)-3-Hydroxytetradecanoyl-[acyl-carrier protein]. (3R)-3-Hydroxytetradecanoyl-[acyl-carrier protein] + NADP+ <=> 3-Oxotetradecanoyl-[acp] + NADPH + H+ (R04566, EC 1.1.1.100). Catalysed by 3-oxoacyl-[acyl-carrier protein] reductase: AWM70_02535, AWM70_04680, AWM70_05295, AWM70_07760, AWM70_07820, fabG, AWM70_15100, AWM70_17625, AWM70_19180.
(23) (3R)-3-Hydroxytetradecanoyl-[acyl-carrier protein] => trans-Tetradec-2-enoyl-[acp]. (3R)-3-Hydroxytetradecanoyl-[acyl-carrier protein] <=> trans-Tetradec-2-enoyl-[acp] + H2O (R04568, EC 4.2.1.59). Catalysed by 3-hydroxyacyl-[acyl-carrier-protein] dehydratase: AWM70_17350.
(24) trans-Tetradec-2-enoyl-[acp] => Tetradecanoyl-[acp]. Tetradecanoyl-[acp] + NAD+ <=> trans-Tetradec-2-enoyl-[acp] + NADH + H+ (R04966, EC 1.3.1.9). Catalysed by enoyl-[acyl-carrier protein] reductase / trans-2-enoyl-CoA reductase (NAD+): AWM70_01725.
(25) Tetradecanoyl-[acp] + Malonyl-[acyl-carrier protein] => 3-Oxohexadecanoyl-[acp]. Tetradecanoyl-[acp] + Malonyl-[acyl-carrier protein] <=> 3-Oxohexadecanoyl-[acp] + CO2 + Acyl-carrier protein (R04968, EC 2.3.1.179). Catalysed by 3-oxoacyl-[acyl-carrier-protein] synthase II: AWM70_04690, AWM70_17800, AWM70_19875.
(26) 3-Oxohexadecanoyl-[acp] => (3R)-3-Hydroxypalmitoyl-[acyl-carrier protein]. (3R)-3-Hydroxypalmitoyl-[acyl-carrier protein] + NADP+ <=> 3-Oxohexadecanoyl-[acp] + NADPH + H+ (R04543, EC 1.1.1.100). Catalysed by 3-oxoacyl-[acyl-carrier protein] reductase: AWM70_02535, AWM70_04680, AWM70_05295, AWM70_07760, AWM70_07820, fabG, AWM70_15100, AWM70_17625, AWM70_19180.
(27) (3R)-3-Hydroxypalmitoyl-[acyl-carrier protein] => trans-Hexadec-2-enoyl-[acp]. (3R)-3-Hydroxypalmitoyl-[acyl-carrier protein] <=> trans-Hexadec-2-enoyl-[acp] + H2O (R04544, EC 4.2.1.59). Catalysed by 3-hydroxyacyl-[acyl-carrier-protein] dehydratase: AWM70_17350.
(28) trans-Hexadec-2-enoyl-[acp] => Hexadecanoyl-[acp]. Hexadecanoyl-[acp] + NAD+ <=> trans-Hexadec-2-enoyl-[acp] + NADH + H+ (R04969, EC 1.3.1.9). Catalysed by enoyl-[acyl-carrier protein] reductase / trans-2-enoyl-CoA reductase (NAD+): AWM70_01725.

Reaction sequence 2 (genes listed for only part of it):
(1) Acetyl-CoA => Malonyl-CoA. ATP + Acetyl-CoA + HCO3- <=> ADP + Orthophosphate + Malonyl-CoA (R00742, EC 6.4.1.2). Catalysed by acetyl-CoA carboxylase, biotin carboxylase subunit: AWM70_10255; acetyl-CoA carboxylase carboxyl transferase subunit alpha: AWM70_03440; acetyl-CoA carboxylase carboxyl transferase subunit beta: AWM70_03435; acetyl-CoA carboxylase biotin carboxyl carrier protein: AWM70_10260.
(2) Malonyl-CoA => Malonyl-[acyl-carrier protein]. Reaction R01626. No gene is listed for this step.
(3) From the substrate of step 1: Acetyl-CoA => Acetyl-[acyl-carrier protein]. Reaction R01624. No gene is listed for this step.
(4) Acetyl-[acyl-carrier protein] + Malonyl-[acyl-carrier protein] => Acetoacetyl-[acp]. Reaction R04355 (AWM70_04690, AWM70_17800, AWM70_19875), as in step 1 of reaction sequence 1.
* Alternative to steps 3-4: Acetyl-CoA + Malonyl-[acyl-carrier protein] => Acetoacetyl-[acp]. Acetyl-CoA + Malonyl-[acyl-carrier protein] <=> Acetoacetyl-[acp] + CoA + CO2 (R10707, EC 2.3.1.180). Catalysed by 3-oxoacyl-[acyl-carrier-protein] synthase III: AWM70_01710, AWM70_02475, AWM70_04670.

Further reactions:
* Hexadecanoic acid => Palmitoyl-CoA. ATP + Hexadecanoic acid + CoA <=> AMP + Palmitoyl-CoA + Diphosphate (R01280, EC 6.2.1.3). Catalysed by long-chain-fatty-acid---CoA ligase: AWM70_19880.
* Hexadecanoyl-[acp] => 3-Oxostearoyl-[acp]. Hexadecanoyl-[acp] + Malonyl-[acyl-carrier protein] <=> 3-Oxostearoyl-[acp] + Acyl-carrier protein + CO2 (R07762, EC 2.3.1.179). Catalysed by 3-oxoacyl-[acyl-carrier-protein] synthase II: AWM70_04690, AWM70_17800, AWM70_19875.
* 3-Oxostearoyl-[acp] => (3R)-3-Hydroxyoctadecanoyl-[acyl-carrier protein]. 3-Oxostearoyl-[acp] + NADPH + H+ <=> (3R)-3-Hydroxyoctadecanoyl-[acyl-carrier protein] + NADP+ (R07763, EC 1.1.1.100). Catalysed by 3-oxoacyl-[acyl-carrier protein] reductase: AWM70_02535, AWM70_04680, AWM70_05295, AWM70_07760, AWM70_07820, fabG, AWM70_15100, AWM70_17625, AWM70_19180.
* (3R)-3-Hydroxyoctadecanoyl-[acyl-carrier protein] => (2E)-Octadecenoyl-[acp]. (3R)-3-Hydroxyoctadecanoyl-[acyl-carrier protein] <=> (2E)-Octadecenoyl-[acp] + H2O (R07764, EC 2.3.1.-, 4.2.1.-). Catalysed by 3-hydroxyacyl-[acyl-carrier-protein] dehydratase: AWM70_17350.

Name of this pathway: Fatty acid metabolism - Paenibacillus yonginensis
KEGG pathway pyg01212
Class: Pathway map

Modules complete in this genome:
* beta-Oxidation, acyl-CoA synthesis (M00086)
* Fatty acid biosynthesis, elongation (M00083)
